109790.33 (emmamglass/ProbioticsAndWomensHealth): D-Alanine metabolism
Organism: Lactobacillus jensenii
3 reactions and 7 genes.
The model file names no subsystems; reactions are grouped by the subsystem or pathway that their identifiers have in BiGG, VMH, KEGG or MetaCyc, so a group may be only a fragment of its pathway.
Gene identifiers with a prefix, such as clw:CLAC_02295, appear to be sequence matches in KEGG and can belong to other species.

reaction | equation | compartment | EC | gene rule | PMID
ALAR | L-Alanine <-> D-Alanine | cytosol | 5.1.1.1 | clw:CLAC_02295 or lje:BUE77_01690 or rrs:RoseRS_2559 | -
ALAALAr | ATP + 2 D-Alanine -> ADP + Phosphate + H+ + Ala-Ala | cytosol | 6.3.2.4 | lje:BUE77_08005 | -
D-Alanine:poly(ribitol phosphate) ligase (AMP-forming) | (Ribitol phosphate)n + ATP + D-Alanine <-> O-D-Alanyl-poly(ribitol phosphate) + PPi + AMP + H+ | cytosol | 6.1.1.13 | lje:BUE77_01010 or lje:BUE77_01020 or paen:P40081_27165 | -